Cardiolipin Biosynthesis CL(i-12:0/i-16:0/17:0/i-22:0) (SMP0441896)

Organism: Homo sapiens
Category: Metabolite Pathway / Metabolic

Description
Cardiolipin (CL) is an important component of the inner mitochondrial membrane where it constitutes about 20% of the total lipid composition. It is essential for the optimal function of numerous enzymes that are involved in mitochondrial energy metabolism (Wikipedia). Cardiolipin biosynthesis occurs mainly in the mitochondria, but there also exists an alternative synthesis route for CDP-diacylglycerol that takes place in the endoplasmic reticulum. This second route may supplement this pathway. All membrane-localized enzymes are coloured dark green in the image. First, dihydroxyacetone phosphate (or glycerone phosphate) from glycolysis is used by the cytosolic enzyme glycerol-3-phosphate dehydrogenase [NAD(+)] to synthesize sn-glycerol 3-phosphate. Second, the mitochondrial outer membrane enzyme glycerol-3-phosphate acyltransferase esterifies an acyl-group to the sn-1 position of sn-glycerol 3-phosphate to form 1-acyl-sn-glycerol 3-phosphate (lysophosphatidic acid or LPA). Third, the enzyme 1-acyl-sn-glycerol-3-phosphate acyltransferase converts LPA into phosphatidic acid (PA or 1,2-diacyl-sn-glycerol 3-phosphate) by esterifying an acyl-group to the sn-2 position of the glycerol backbone. PA is then transferred to the inner mitochondrial membrane to continue cardiolipin synthesis. Fourth, magnesium-dependent phosphatidate cytidylyltransferase catalyzes the conversion of PA into CDP-diacylglycerol. Fifth, CDP-diacylglycerol--glycerol-3-phosphate 3-phosphatidyltransferase synthesizes phosphatidylglycerophosphate (PGP). Sixth, phosphatidylglycerophosphatase and protein-tyrosine phosphatase dephosphorylates PGP to form phosphatidylglycerol (PG). Last, cardiolipin synthase catalyzes the synthesis of cardiolipin by transferring a phosphatidyl group from a second CDP-diacylglycerol to PG. It requires a divalent metal cation cofactor.

References
PMID 16678169, PMID 21173190, PMID 22409430, PMID 16460752, PMID 24549054, PMID 7772607, PMID 14702039, PMID 17974005